Clostridium ljungdahlii DSM 13528 (matthiaskoenig/cy3sbml): Citric Acid Cycle
Organism: Clostridium ljungdahlii DSM 13528
8 reactions and 17 genes.
The model file names no subsystems; reactions are grouped by the subsystem or pathway that their identifiers have in BiGG, VMH, KEGG or MetaCyc, so a group may be only a fragment of its pathway.

- Menaquinol 8 + Fumarate -> Menaquinone 8 + Succinate in the cytosol. fumarate reductase, encoded by CLJU_RS11215 and CLJU_RS11225.
- H2O + Fumarate <-> L-Malate in the cytosol. fumarase (EC 4.2.1.2), encoded by CLJU_RS19995 and CLJU_RS19990.
- L-Malate + NAD+ <-> H+ + Oxaloacetate + NADH in the cytosol. malate dehydrogenase (EC 1.1.1.299, 1.1.1.37), encoded by CLJU_RS02910.
- Acetyl-CoA + H2O + Oxaloacetate -> H+ + Citrate + CoA in the cytosol. citrate synthase (EC 2.3.3.1, 2.3.3.16, 2.3.3.3), encoded by CLJU_RS03250.
- Citrate <-> Isocitrate in the cytosol. R - aconitase (EC 4.2.1.3), encoded by CLJU_RS03255 or CLJU_RS15025.
- H2O + cis-Aconitate <-> Isocitrate in the cytosol. aconitase (half-reaction B, Isocitrate hydro-lyase) (EC 4.2.1.3), encoded by CLJU_RS15025 or CLJU_RS03255.
- Citrate <-> H2O + cis-Aconitate in the cytosol. aconitase (half-reaction A, Citrate hydro-lyase) (EC 4.2.1.3), encoded by CLJU_RS03255 or CLJU_RS15025.
- Citrate -> Acetate + Oxaloacetate in the cytosol. Citrate lyase (EC 4.1.3.6), encoded by (CLJU_RS12480 or CLJU_RS15035 or CLJU_RS19980) and (CLJU_RS19985 or CLJU_RS12485 or CLJU_RS15040) and (CLJU_RS19975 or CLJU_RS12475 or CLJU_RS15030).